Vitamin B6 metabolism in Rhizobium sp. (strain NGR234)
Subsystem of Path2Models BMID000000141777, a genome-scale metabolic model of Rhizobium sp. (strain NGR234). It holds 18 reactions and 19 genes.
The model assigns no subsystems; reactions are grouped by the KEGG pathway of their KEGG reaction, so a group may be only a fragment of its pathway. Arrows are two-way because the pipeline did not curate directions.

reaction | equation | compartment | EC | gene rule | PMID
Pyridoxamine-5'-phosphate:oxygen oxidoreductase (deaminating) | H2O + pyridoxamine 5'-phosphate(1-) + dioxygen ⇌ NH4(+) + pyridoxal 5'-phosphate + hydrogen peroxide | intracellular | 1.4.3.5 | NGR_c05140 or MetaCyc_GBYN_513_MONOMER | -
Pyridoxamine:oxygen oxidoreductase (deaminating) | H2O + dioxygen + pyridoxaminium(1+) ⇌ NH4(+) + hydrogen peroxide + pyridoxal | intracellular | 1.4.3.5 | NGR_c05140 | -
ATP:pyridoxal 5'-phosphotransferase | H(+) + pyridoxal 5'-phosphate + ADP ⇌ ATP + pyridoxal | intracellular | 2.7.1.35 | NGR_c33250 | -
Pyridoxine:oxygen oxidoreductase (deaminating) | dioxygen + pyridoxine ⇌ hydrogen peroxide + pyridoxal | intracellular | 1.1.3.12, 1.4.3.5 | NGR_c05140 | -
Pyridoxine:NADP+ 4-oxidoreductase | H(+) + pyridoxal + NADPH ⇌ pyridoxine + NADP(+) | intracellular | 1.1.1.65 | NGR_c05140 | -
ATP:pyridoxine 5'-phosphotransferase | H(+) + pyridoxine 5'-phosphate(2-) + ADP ⇌ ATP + pyridoxine | intracellular | 2.7.1.-, 2.7.1.35 | NGR_c33250 | -
pyridoxine-5'-phosphate phosphohydrolase | H2O + pyridoxine 5'-phosphate(2-) ⇌ pyridoxine + phosphate | intracellular | 3.1.3.74 | NGR_c33250 | -
pyridoxal-5'-phosphate phosphohydrolase | pyridoxal + phosphate ⇌ pyridoxal 5'-phosphate + H2O | intracellular | 3.1.3.74 | NGR_c33250 | -
Pyridoxine 5-phosphate:oxygen oxidoreductase | dioxygen + pyridoxine 5'-phosphate(2-) ⇌ pyridoxal 5'-phosphate + hydrogen peroxide | intracellular | 1.4.3.5 | NGR_c05140 or MetaCyc_GBYN_4327_MONOMER or MetaCyc_GBYN_513_MONOMER | -
ATP:pyridoxal 5'-phosphotransferase | H(+) + pyridoxamine 5'-phosphate(1-) + ADP ⇌ ATP + pyridoxaminium(1+) | intracellular | 2.7.1.35 | NGR_c33250 or MetaCyc_GBYN_3309_MONOMER | -
pyridoxamine-5'-phosphate phosphohydrolase | H2O + pyridoxamine 5'-phosphate(1-) ⇌ pyridoxaminium(1+) + phosphate | intracellular | 3.1.3.74 | NGR_c33250 | -
pyridoxine 5'-phosphate synthase | H(+) + 2 H2O + pyridoxine 5'-phosphate(2-) + phosphate ⇌ 3-ammonio-2-oxopropyl phosphate(1-) + 1-deoxy-D-xylulose 5-phosphate(2-) | intracellular | 2.6.99.2 | NGR_c19930 or MetaCyc_GBYN_1988_MONOMER | -
R07406 | 2 H(+) + (2S)-2-amino-3-oxo-4-(phosphonatooxy)butanoate ⇌ 3-ammonio-2-oxopropyl phosphate(1-) + CO(2) | intracellular | 1.1.1.262 | - | -
O-Phospho-4-hydroxy-L-threonine phospho-lyase (adding water) | H2O + 4-(phosphonooxy)-L-threonine ⇌ 4-hydroxy-L-threonine + phosphate | intracellular | 4.2.3.1 | NGR_c05430 | -
NAD-dependent threonine 4-phosphate dehydrogenase | 2 H(+) + NADH(2-) + (2S)-2-amino-3-oxo-4-(phosphonatooxy)butanoate ⇌ 4-(phosphonooxy)-L-threonine + NAD(+) | intracellular | 1.1.1.262 | NGR_b06680 or NGR_b17160 or NGR_b21130 or NGR_c08990 or MetaCyc_GBYN_897_MONOMER or MetaCyc_GBYN_5409_MONOMER or MetaCyc_GBYN_5804_MONOMER | -
4-phospho-D-erythronate:NAD+ 2-oxidoreductase | H(+) + NADH(2-) + (R)-3-hydroxy-2-oxo-4-(phosphonatoooxy)butanoate ⇌ 4-O-phosphonato-D-erythronate(3-) + NAD(+) | intracellular | 1.1.1.290 | MetaCyc_GBYN_2762_MONOMER | -
D-erythrose 4-phosphate:NAD+ oxidoreductase | H2O + D-erythrose 4-phosphate(2-) + NAD(+) ⇌ 2 H(+) + NADH(2-) + 4-O-phosphonato-D-erythronate(3-) | intracellular | 1.2.1.72 | MetaCyc_GBYN_2798_MONOMER | -
O-Phospho-4-hydroxy-L-threonine:2-oxoglutarate aminotransferase | 2-oxoglutarate + 4-(phosphonooxy)-L-threonine ⇌ (R)-3-hydroxy-2-oxo-4-(phosphonatoooxy)butanoate + L-glutamate | intracellular | 2.6.1.52 | NGR_c27710 or MetaCyc_GBYN_2763_MONOMER | -

Genes: NGR_c05140, MetaCyc_GBYN_513_MONOMER, NGR_c33250, MetaCyc_GBYN_3309_MONOMER, NGR_c05430, NGR_b06680, NGR_b17160, NGR_b21130, NGR_c08990, MetaCyc_GBYN_897_MONOMER, MetaCyc_GBYN_5409_MONOMER, MetaCyc_GBYN_5804_MONOMER, NGR_c27710, MetaCyc_GBYN_2763_MONOMER, MetaCyc_GBYN_4327_MONOMER, NGR_c19930, MetaCyc_GBYN_1988_MONOMER, MetaCyc_GBYN_2762_MONOMER, MetaCyc_GBYN_2798_MONOMER